Androgen metabolism in Homo sapiens
Subsystem of blankName (saracardoso/Metabolic_Models), a genome-scale metabolic model of Homo sapiens. It holds 29 reactions and 23 genes.

1. MAR01945, EC 1.14.99.9
   H+ + NADPH + O2 + pregnenolone → 17alpha-hydroxypregnenolone + H2O + NADP+  (endoplasmic reticulum)
   Genes: CYP17A1 Closed in the default model.

2. MAR01960, EC 1.14.99.-
   17alpha-hydroxypregnenolone + NADPH + O2 → acetate + dehydroepiandrosterone + H2O + NADP+  (endoplasmic reticulum)
   Genes: CYP17A1 or BCO2
   Evidence: PMID 7578007, 10049998, 7578007, 10049998 Closed in the default model.

3. MAR01968, EC 1.1.1.145
   dehydroepiandrosterone + NAD+ → 5-androstene-3,17-dione + H+ + NADH  (endoplasmic reticulum)
   Genes: HSD3B1 or HSD3B2
   KEGG R09957

4. MAR01971, EC 5.3.3.1
   5-androstene-3,17-dione + H+ + NAD+ → 4-androstene-3,17-dione + NADH  (endoplasmic reticulum)
   Genes: HSD3B1 or HSD3B2
   Evidence: PMID 2243100, 9536209

5. MAR01974, EC 1.1.1.62, 1.1.1.64
   4-androstene-3,17-dione + H+ + NADPH → NADP+ + testosterone  (endoplasmic reticulum)
   Genes: HSD17B6 or HSD17B2 or HSD17B1 or HSD17B3 or HSD17B7 or HSD17B12 or AKR1C3 or HSD17B11 or HSD17B8
   Evidence: PMID 10049998
   KEGG R01838 Closed in the default model.

6. MAR01977, EC 1.3.1.22
   H+ + NADPH + testosterone → 5-alpha-dihydrotestosterone + NADP+  (endoplasmic reticulum)
   Genes: SRD5A3 or SRD5A1 or SRD5A2
   Evidence: PMID 2339109, 1944596, 9208814, 17986282, 9536209
   KEGG R02497; MetaNetX MNXR107543

7. MAR02015, EC 1.3.1.22
   4-androstene-3,17-dione + H+ + NADPH ⇌ 5alpha-androstane-3,17-dione + NADP+  (endoplasmic reticulum)
   Genes: SRD5A3 or SRD5A1 or SRD5A2
   KEGG R10242; MetaNetX MNXR107195

8. MAR02017, EC 1.1.1.209, 1.1.1.213, 1.1.1.50
   5alpha-androstane-3,17-dione + H+ + NADH → androsterone + NAD+  (endoplasmic reticulum)
   Genes: AKR1C2 or AKR1C1 or AKR1C3 or AKR1C4
   KEGG R02476; MetaNetX MNXR107533 Closed in the default model.

9. MAR02019, EC 1.1.1.209, 1.1.1.213, 1.1.1.50
   5alpha-androstane-3,17-dione + H+ + NADPH → androsterone + NADP+  (endoplasmic reticulum)
   Genes: AKR1C2 or AKR1C1 or AKR1C3 or AKR1C4
   KEGG R02477; MetaNetX MNXR107534

10. MAR02020, EC 3.1.6.2
   androsterone sulfate + H2O ⇌ androsterone + H+ + sulfate  (cytosol)
   Genes: STS
   Evidence: PMID 2969800

11. MAR02025, EC 3.1.6.2
   5-alpha-dihydrotestosterone + H+ + sulfate ⇌ 5alpha-dihydrotestosterone-sulfate + H2O  (cytosol)
   Genes: STS
   Evidence: PMID 11886493

12. MAR01944, EC 1.14.99.9
   H+ + NADPH + O2 + pregnenolone → 17alpha-hydroxypregnenolone + H2O + NADP+  (cytosol)
   Genes: CYP17A1
   Evidence: PMID 10406467
   MetaNetX MNXR124741

13. MAR01958, EC 4.1.2.30
   17alpha-hydroxypregnenolone + 2 H+ + 2 NADPH + O2 → acetaldehyde + dehydroepiandrosterone + 2 H2O + 2 NADP+  (cytosol)
   Genes: CYP17A1
   Evidence: PMID 10406467, 9536209
   KEGG R08516; MetaNetX MNXR124742 Closed in the default model.

14. MAR01967, EC 1.1.1.145
   dehydroepiandrosterone + NAD+ → 5-androstene-3,17-dione + H+ + NADH  (cytosol)
   Genes: HSD3B1 or HSD3B2
   KEGG R09957

15. MAR01970, EC 5.3.3.1
   5-androstene-3,17-dione + H+ + NAD+ → 4-androstene-3,17-dione + NADH  (cytosol)
   Genes: HSD3B1 or HSD3B2
   Evidence: PMID 2243100, 9536209

16. MAR01973, EC 1.1.1.62, 1.1.1.64
   4-androstene-3,17-dione + H+ + NADPH → NADP+ + testosterone  (cytosol)
   Genes: HSD17B6 or HSD17B2 or HSD17B1 or HSD17B3 or HSD17B7 or HSD17B12 or AKR1C3 or HSD17B11 or HSD17B8
   Evidence: PMID 2197970, 8547185, 8075637, 9536209, 10049998
   KEGG R01838; MetaNetX MNXR100717, MNXR107199 Closed in the default model.

17. MAR01976, EC 1.3.1.22
   H+ + NADPH + testosterone → 5-alpha-dihydrotestosterone + NADP+  (cytosol)
   Genes: SRD5A3 or SRD5A1 or SRD5A2
   Evidence: PMID 2339109, 1944596, 9208814, 17986282, 9536209
   KEGG R02497; MetaNetX MNXR107543

18. MAR01978, EC 1.1.1.50
   5-alpha-dihydrotestosterone + H+ + NADPH ⇌ 5alpha-androstane-3alpha,17beta-diol + NADP+  (cytosol)
   Genes: AKR1C4
   Evidence: PMID 11134149, 10487690
   KEGG R04344; MetaNetX MNXR103791

19. MAR02014, EC 1.3.1.3, 1.3.99.6
   4-androstene-3,17-dione + H+ + NADPH ⇌ 5alpha-androstane-3,17-dione + NADP+  (cytosol)
   Genes: AKR1D1
   KEGG R10242; MetaNetX MNXR107196

20. MAR02016, EC 1.1.1.209, 1.1.1.213, 1.1.1.50
   5alpha-androstane-3,17-dione + H+ + NADH → androsterone + NAD+  (cytosol)
   Genes: AKR1C2 or AKR1C1 or AKR1C3 or AKR1C4
   KEGG R02476; MetaNetX MNXR107533 Closed in the default model.

21. MAR02018, EC 1.1.1.209, 1.1.1.213, 1.1.1.50
   5alpha-androstane-3,17-dione + H+ + NADPH → androsterone + NADP+  (cytosol)
   Genes: AKR1C2 or AKR1C1 or AKR1C3 or AKR1C4
   KEGG R02477; MetaNetX MNXR107534 Closed in the default model.

22. MAR01969, EC 2.8.2.4
   dehydroepiandrosterone + PAPS → dehydroepiandrosterone sulfate + H+ + PAP  (cytosol)
   Genes: SULT1E1
   Evidence: PMID 7589785, 10049998
   KEGG R03405 Closed in the default model.

23. MAR01959, EC 1.14.99.-
   17alpha-hydroxypregnenolone + NADPH + O2 → acetate + dehydroepiandrosterone + H2O + NADP+  (cytosol)
   Genes: CYP17A1 or BCO2
   Evidence: PMID 7578007, 10049998, 7578007, 10049998
   MetaNetX MNXR102255 Closed in the default model.

24. MAR01962, EC 2.8.2.2
   17alpha-hydroxypregnenolone + PAPS → 17alpha-hydroxypregnenolone sulfate + H+ + PAP  (cytosol)
   Genes: SULT2B1
   Evidence: PMID 1606923, 10049998

25. MAR01963, EC 3.1.6.2
   17alpha-hydroxypregnenolone sulfate + H2O → 17alpha-hydroxypregnenolone + H+ + sulfate  (cytosol)
   Genes: STS
   Evidence: PMID 1606923, 10049998

26. MAR01982, EC 1.1.1.145
   17alpha-hydroxypregnenolone + NAD+ → H+ + NADH + pregn-5-ene-3,20-dione-17-ol  (cytosol)
   Genes: HSD3B1 or HSD3B2
   Evidence: PMID 2243100, 2770297, 1944309, 12832414
   KEGG R03327; MetaNetX MNXR123730 Closed in the default model.

27. MAR01983, EC 5.3.3.1
   pregn-5-ene-3,20-dione-17-ol → 17alpha-hydroxyprogesterone  (cytosol)
   Genes: HSD3B1 or HSD3B2
   Evidence: PMID 2243100
   MetaNetX MNXR124765 Closed in the default model.

28. MAR01952, EC 2.8.2.2
   PAPS + pregnenolone → H+ + PAP + pregnenolone sulfate  (cytosol)
   Genes: SULT2B1
   KEGG R08978

29. MAR01953, EC 3.1.6.2
   H2O + pregnenolone sulfate → H+ + pregnenolone + sulfate  (cytosol)
   Genes: STS
   Evidence: PMID 10049998, 1606923
   KEGG R08942; MetaNetX MNXR104608

Genes: CYP17A1, SULT2B1, STS, BCO2, HSD3B1, HSD3B2, SULT1E1, HSD17B6, HSD17B2, HSD17B1, HSD17B3, HSD17B7, HSD17B12, AKR1C3, HSD17B11, HSD17B8, SRD5A3, SRD5A1, SRD5A2, AKR1C4, AKR1D1, AKR1C2, AKR1C1